AGORA2 Enterococcus faecalis ERV37: Heme synthesis
Organism: Enterococcus faecalis ERV37
7 reactions and 1 gene.

1. Ferrochelatase, Cytosol
   Fe2+ + Protoporphyrin -> 2 H+ + Protoheme  (cytosol)
   MetaNetX MNXR70157

2. glutamate-1-semialdehyde aminotransferase, EC 5.4.3.8
   L-Glutamate 1-semialdehyde <-> 5-Amino-4-oxopentanoate  (cytosol)
   MetaNetX MNXR2422

3. Porphobilinogen Synthase, EC 4.2.1.24
   2 5-Amino-4-oxopentanoate -> 2 H2O + H+ + Porphobilinogen  (cytosol)
   Rhea 24067; KEGG R00036; MetaNetX MNXR103095

4. Hydroxymethylbilane Synthase, EC 2.5.1.61, 4.3.1.8
   H2O + 4 Porphobilinogen -> Hydroxymethylbilane + 4 Ammonium  (cytosol)
   Rhea 13188; KEGG R00084; MetaNetX MNXR100658

5. Uroporphyrinogen-Iii Synthase, EC 4.2.1.75
   Hydroxymethylbilane -> H2O + Uroporphyrinogen III  (cytosol)
   KEGG R03165; MetaNetX MNXR105139

6. Uroporphyrinogen Decarboxylase (Uroporphyrinogen Iii), EC 4.1.1.37
   4 H+ + Uroporphyrinogen III -> 4 CO2 + Coproporphyrinogen III  (cytosol)
   KEGG R03197; MetaNetX MNXR105140

7. Coproporphyrinogen Oxidase (O2 Required), EC 1.3.3.3
   Coproporphyrinogen III + 2 H+ + O2 -> 2 CO2 + 2 H2O + Protoporphyrinogen IX  (cytosol)
   Genes: HMPREF1333_RS07870
   Rhea 18260; KEGG R03220; MetaNetX MNXR96880